One subsystem of AGORA2 Streptococcus pneumoniae GA13494, a genome-scale metabolic model of Streptococcus pneumoniae GA13494, version 2.01: 6 reactions and 5 genes.

1. D-Fructose 1-Phosphate D-Glyceraldehyde-3-Phosphate-Lyase, EC 4.1.2.13
   D-Fructose 1-phosphate <-> Dihydroxyacetone phosphate + D-Glyceraldehyde  (cytosol)

2. L-fuculose 1-phosphate aldolase, EC 4.1.2.17
   L-Fuculose 1-phosphate <-> Dihydroxyacetone phosphate + (S)-lactaldehyde  (cytosol)
   Genes: SPAR31_RS13285

3. L-fucose isomerase, EC 5.3.1.25
   L-fucose <-> L-fuculose  (cytosol)
   Genes: SPAR31_RS13245

4. Hexokinase (D-Fructose:ATP), EC 2.7.1.1, 2.7.1.4
   ATP + D-Fructose -> ADP + D-Fructose 6-phosphate + H+  (cytosol)
   Genes: SPAR31_RS12810

5. Mannose-6-Phosphate Isomerase, EC 5.3.1.8
   D-Mannose 6-phosphate <-> D-Fructose 6-phosphate  (cytosol)
   Genes: SPAR31_RS07740

6. Alpha-galactosidase (EC 3.2.1.22)
   H2O + mannotriose (beta-1,4) <-> D-Galactose + Melibiose  (cytosol)
   Genes: SPAR31_RS14565

Subsystem: Fructose and mannose metabolism